One subsystem of blankName (saracardoso/Metabolic_Models), a genome-scale metabolic model of Homo sapiens: 27 reactions and 21 genes.

1. MAR01440, EC 1.1.1.34
   2 H+ + HMG-CoA + 2 NADPH → (R)-mevalonate + CoA + 2 NADP+  (cytosol)
   Genes: HMGCR
   Evidence: PMID 10698924, 11108725, 12454262, 3745272, 3883347
   KEGG R02082; MetaNetX MNXR100659, MNXR107304

2. MAR01445, EC 2.7.1.36
   (R)-mevalonate + ATP → (R)-5-phosphomevalonate + ADP + H+  (cytosol)
   Genes: MVK
   Evidence: PMID 1377680, 14730012, 11108725, 11111075, 12121718, 14730012, 17180682, 7904598
   Rhea 17066, 17065; KEGG R02245; MetaNetX MNXR101495, MNXR124220

3. MAR01448, EC 2.7.4.2
   (R)-5-diphosphomevalonate + ADP ⇌ (R)-5-phosphomevalonate + ATP  (cytosol)
   Genes: PMVK
   Evidence: PMID 16519518, 14729858, 10191291, 11108725, 12121718, 14729858, 17180682, 8663599
   Rhea 16344, 16341; KEGG R03245; MetaNetX MNXR103043, MNXR124726

4. MAR01454, EC 5.3.3.2
   isopentenyl-pPP → dimethylallyl-PP  (cytosol)
   Genes: IDI1 or IDI2
   Evidence: PMID 8806705, 11108725, 12121718, 17180682, 8806705
   KEGG R01123; MetaNetX MNXR100796

5. MAR01465, EC 2.5.1.21
   PPi + presqualene-PP ⇌ 2 farnesyl-PP  (cytosol)
   Genes: FDFT1
   Evidence: PMID 10896663, 11108725, 1527001, 17180682, 7864626, 8509416
   KEGG R00702; MetaNetX MNXR103264

6. MAR01467, EC 2.5.1.21
   H+ + NADPH + presqualene-PP → NADP+ + PPi + squalene  (cytosol)
   Genes: FDFT1
   Evidence: PMID 10896663, 10449533, 1527001, 7864626, 8509416
   KEGG R02872; MetaNetX MNXR104539

7. MAR01470, EC 1.14.13.132
   H+ + NADPH + O2 + squalene → H2O + NADP+ + squalene 2,3-oxide  (cytosol)
   Genes: SQLE
   Evidence: PMID 10666321, 10484604, 10666321, 11108725, 7946524, 8993542
   KEGG R02874; MetaNetX MNXR104447

8. MAR01473, EC 5.4.99.7
   squalene 2,3-oxide → lanosterol  (cytosol)
   Genes: LSS
   Evidence: PMID 8593458, 5918048, 10484604, 11108725, 7639730, 7946524, 8993542
   KEGG R03199; MetaNetX MNXR101117, MNXR124219

9. MAR01477, EC 1.14.13.70
   H+ + lanosterol + NADPH + O2 → 4,4-dimethyl-14alpha-hydroxymethyl-5alpha-cholesta-8,24-dien-3beta-ol + H2O + NADP+  (cytosol)
   Genes: CYP51A1 Closed in the default model.

10. MAR01478, EC 1.14.13.70
   4,4-dimethyl-14alpha-hydroxymethyl-5alpha-cholesta-8,24-dien-3beta-ol + H+ + NADPH + O2 → 4,4-dimethyl-14alpha-formyl-5alpha-cholesta-8,24-dien-3beta-ol + 2 H2O + NADP+  (cytosol)
   Genes: CYP51A1 Closed in the default model.

11. MAR01479, EC 1.14.13.70
   4,4-dimethyl-14alpha-formyl-5alpha-cholesta-8,24-dien-3beta-ol + NADPH + O2 → 4,4-dimethyl-5alpha-cholesta-8,14,24-trien-3beta-ol + formate + H2O + NADP+  (cytosol)
   Genes: CYP51A1
   Evidence: PMID 11111101
   KEGG R05640 Closed in the default model.

12. MAR01484, EC 1.3.1.70
   4,4-dimethyl-5alpha-cholesta-8,14,24-trien-3beta-ol + H+ + NADPH → 14-demethyllanosterol + NADP+  (cytosol)
   Genes: LBR or TM7SF2
   Evidence: PMID 16784888, 11969204, 7946524
   KEGG R05639; MetaNetX MNXR109728, MNXR124241

13. MAR01490, EC 1.14.13.72
   14-demethyllanosterol + H+ + NADPH + O2 → 4alpha-hydroxymethyl-4beta-methyl-5alpha-cholesta-8,24-dien-3beta-ol + H2O + NADP+  (cytosol)
   Genes: MSMO1 or FAXDC2
   KEGG R07509

14. MAR01493, EC 1.14.13.72
   4alpha-hydroxymethyl-4beta-methyl-5alpha-cholesta-8,24-dien-3beta-ol + H+ + NADPH + O2 → 4alpha-formyl-4beta-methyl-5alpha-cholesta-8,24-dien-3beta-ol + 2 H2O + NADP+  (cytosol)
   Genes: MSMO1 or FAXDC2

15. MAR01494, EC 1.14.13.72
   4alpha-formyl-4beta-methyl-5alpha-cholesta-8,24-dien-3beta-ol + H+ + NADPH + O2 → 4alpha-carboxy-4beta-methyl-5alpha-cholesta-8,24-dien-3beta-ol + H2O + NADP+  (cytosol)
   Genes: MSMO1 or FAXDC2

16. MAR01495, EC 1.1.1.170
   4alpha-carboxy-4beta-methyl-5alpha-cholesta-8,24-dien-3beta-ol + NADP+ → 3-keto-4-methylzymosterol + CO2 + H+ + NADPH  (cytosol)
   Genes: NSDHL or MAGEA2B or MAGEA2
   Evidence: PMID 10369263, 11969204, 12837764, 14506130, 7946524
   KEGG R07494; MetaNetX MNXR111122 Closed in the default model.

17. MAR01500, EC 1.1.1.270
   3-keto-4-methylzymosterol + 3 H+ + NADP+ ⇌ 4alpha-methylzymosterol + NADPH  (cytosol)
   Genes: HSD17B7
   Evidence: PMID 11969204, 10544267, 12732193, 12829805
   KEGG R07495; MetaNetX MNXR111123, MNXR124772

18. MAR01502, EC 1.14.13.72
   4alpha-methylzymosterol + H+ + NADPH + O2 → 4alpha-hydroxymethyl-5alpha-cholesta-8,24-dien-3beta-ol + H2O + NADP+  (cytosol)
   Genes: MSMO1 or FAXDC2

19. MAR01503, EC 1.14.13.72
   4alpha-hydroxymethyl-5alpha-cholesta-8,24-dien-3beta-ol + H+ + NADPH + O2 → 4alpha-formyl-5alpha-cholesta-8,24-dien-3beta-ol + 2 H2O + NADP+  (cytosol)
   Genes: MSMO1 or FAXDC2

20. MAR01504, EC 1.14.13.72
   4alpha-formyl-5alpha-cholesta-8,24-dien-3beta-ol + H+ + NADPH + O2 → 4alpha-carboxy-5alpha-cholesta-8,24-dien-3beta-ol + H2O + NADP+  (cytosol)
   Genes: MSMO1 or FAXDC2

21. MAR01505, EC 1.1.1.170
   4alpha-carboxy-5alpha-cholesta-8,24-dien-3beta-ol + NADP+ → 5alpha-cholesta-8,24-dien-3-one + CO2 + H+ + NADPH  (cytosol)
   Genes: NSDHL
   Evidence: PMID 14506130
   MetaNetX MNXR124242

22. MAR01509, EC 1.1.1.270
   5alpha-cholesta-8,24-dien-3-one + H+ + NADPH → NADP+ + zymosterol  (cytosol)
   Genes: HSD17B7
   Evidence: PMID 11969204
   MetaNetX MNXR124771

23. MAR01512, EC 5.3.3.5
   zymosterol → 5alpha-cholesta-7,24-dien-3beta-ol  (cytosol)
   Genes: EBP
   Evidence: PMID 10391218, 10391219, 12133002, 2422166, 7946524
   KEGG R04804; MetaNetX MNXR109128, MNXR96689

24. MAR01516, EC 1.14.21.6
   5alpha-cholesta-7,24-dien-3beta-ol + H+ + NADPH + O2 → 7-dehydrodesmosterol + 2 H2O + NADP+  (cytosol)
   Genes: SC5D
   Evidence: PMID 12189593, 12812989, 11969204
   KEGG R04667; MetaNetX MNXR101244, MNXR109034 Closed in the default model.

25. MAR01519, EC 1.3.1.21
   7-dehydrodesmosterol + H+ + NADPH → desmosterol + NADP+  (cytosol)
   Genes: DHCR7
   Evidence: PMID 9465114, 15670717, 9465114, 11111101
   KEGG R03724; MetaNetX MNXR124776, MNXR97383 Closed in the default model.

26. MAR01526, EC 1.3.1.72
   desmosterol + H+ + NADPH → cholesterol + NADP+  (cytosol)
   Genes: DHCR24
   Evidence: PMID 11519011, 15670717, 7946524, 9465114
   KEGG R01457; MetaNetX MNXR107005, MNXR124245 Closed in the default model.

27. MAR01496, EC 1.1.1.170
   4alpha-carboxy-4beta-methyl-5alpha-cholesta-8,24-dien-3beta-ol + NAD+ → 3-keto-4-methylzymosterol + CO2 + H+ + NADH  (cytosol)
   Genes: NSDHL
   Evidence: PMID 14506130, 10369263, 11969204, 12837764, 14506130, 7946524
   MetaNetX MNXR124238

Genes: HMGCR, MVK, PMVK, IDI1, IDI2, FDFT1, SQLE, LSS, CYP51A1, LBR, TM7SF2, MSMO1, FAXDC2, NSDHL, MAGEA2B, MAGEA2, HSD17B7, EBP, SC5D, DHCR7, DHCR24

Subsystem: Cholesterol biosynthesis 1 (Bloch pathway)